AGORA2 Staphylococcus aureus subsp aureus LGA251: Glutathione metabolism
Organism: Staphylococcus aureus subsp aureus LGA251
6 reactions and 4 genes.

- L-3-Cyanoalanine + L-glutamate + H+ <-> gamma-Glutamyl-beta-cyanoalanine + H2O in the cytosol. (5-Glutamyl)-peptide:amino-acid 5-glutamyltransferase (EC 2.3.2.2), encoded by SARLGA251_RS00905.
- L-3-Cyanoalanine + L-glutamate + 2 H+ -> gamma-Glutamyl-3-aminopropiononitrile + CO2 + H2O in the cytosol. (5-Glutamyl)-peptide:amino-acid 5-glutamyltransferase (EC 2.3.2.2), encoded by SARLGA251_RS00905.
- L-cysteinylglycine + H2O -> L-cysteine + Glycine in the cytosol. Alanyl Aminopeptidase (Cys-Gly) (EC 3.4.11.1, 3.4.11.2, 3.4.11.23, 3.4.13.-, 3.4.13.18), encoded by SARLGA251_RS09735 or SARLGA251_RS04660 or SARLGA251_RS07745.
- ATP + L-cysteine + L-glutamate -> ADP + gamma-L-Glutamyl-L-cysteine + H+ + phosphate in the cytosol. Gamma-Glutamylcysteine Synthetase (EC 6.3.2.2), no gene assigned.
- ATP + gamma-L-Glutamyl-L-cysteine + Glycine -> ADP + Reduced glutathione + H+ + phosphate in the cytosol. Glutathione Synthetase (EC 6.3.2.3), no gene assigned.
- L-cysteinylglycine + L-glutamate -> Reduced glutathione + H2O in the cytosol. Gamma-glutamyltransferase (EC 2.3.2.2), encoded by SARLGA251_RS00905.